filtered-Reactions.tbl (DriesClose/Validation-PaRMMoSaHN): coumarin biosynthesis (via 2-coumarate)
Organism: an organism or community that the file does not name
15 reactions and 8 genes.

1. cellobiose glucohydrolase, EC 3.2.1.21
   H2O + CELB => 2 beta-D-Glucose  (cytosol)
   Genes: EABAIN_01065 or EABAIN_02290 or EABAIN_04415 or EABAIN_07255 or EABAIN_07515 or EABAIN_07675 or EABAIN_09015 or EABAIN_12540

2. cellobiose glucohydrolase, EC 3.2.1.21
   H2O + CELB => 2 D-Glucose  (cytosol)
   Genes: EABAIN_01065 or EABAIN_02290 or EABAIN_04415 or EABAIN_07255 or EABAIN_07515 or EABAIN_07675 or EABAIN_09015 or EABAIN_12540

3. beta-glucosidase (methyl-alpha-D-glucoside), EC 3.2.1.21
   H2O + alpha-Methyl-D-glucoside <=> D-Glucose + Methanol  (cytosol)
   Genes: EABAIN_01065 or EABAIN_02290 or EABAIN_04415 or EABAIN_07255 or EABAIN_07515 or EABAIN_07675 or EABAIN_09015 or EABAIN_12540

4. beta-glucosidase, EC 3.2.1.21
   H2O + beta-Methylglucoside <=> D-Glucose + Methanol  (cytosol)
   Genes: EABAIN_01065 or EABAIN_02290 or EABAIN_04415 or EABAIN_07255 or EABAIN_07515 or EABAIN_07675 or EABAIN_09015 or EABAIN_12540

5. beta-D-Glucosyl-2-coumarinate glucohydrolase, EC 3.2.1.21
   H2O + beta-D-Glucosyl-2-coumarinate => D-Glucose + 2-Coumarinate  (cytosol)
   Genes: EABAIN_01065 or EABAIN_02290 or EABAIN_04415 or EABAIN_07255 or EABAIN_07515 or EABAIN_07675 or EABAIN_09015 or EABAIN_12540

6. D-Glucoside glucohydrolase, EC 3.2.1.21
   H2O + D-Glucoside => D-Glucose + ROH  (cytosol)
   Genes: EABAIN_01065 or EABAIN_02290 or EABAIN_04415 or EABAIN_07255 or EABAIN_07515 or EABAIN_07675 or EABAIN_09015 or EABAIN_12540

7. Cyanoglycoside glucohydrolase, EC 3.2.1.21
   H2O + Cyanoglycoside => D-Glucose + Cyanohydrin  (cytosol)
   Genes: EABAIN_01065 or EABAIN_02290 or EABAIN_04415 or EABAIN_07255 or EABAIN_07515 or EABAIN_07675 or EABAIN_09015 or EABAIN_12540

8. cellobiose glucohydrolase, EC 3.2.1.21
   H2O + beta-Cellobiose => 2 beta-D-Glucose  (cytosol)
   Genes: EABAIN_01065 or EABAIN_02290 or EABAIN_04415 or EABAIN_07255 or EABAIN_07515 or EABAIN_07675 or EABAIN_09015 or EABAIN_12540

9. cellobiose glucohydrolase, EC 3.2.1.21
   H2O + alpha-Cellobiose => 2 ALPHA-D-GLUCOSE  (cytosol)
   Genes: EABAIN_01065 or EABAIN_02290 or EABAIN_04415 or EABAIN_07255 or EABAIN_07515 or EABAIN_07675 or EABAIN_09015 or EABAIN_12540

10. Cyanoglycoside glucohydrolase, EC 3.2.1.21
   H2O + Cyanoglycoside => beta-D-Glucose + Cyanohydrin  (cytosol)
   Genes: EABAIN_01065 or EABAIN_02290 or EABAIN_04415 or EABAIN_07255 or EABAIN_07515 or EABAIN_07675 or EABAIN_09015 or EABAIN_12540

11. Cyanoglycoside glucohydrolase, EC 3.2.1.21
   H2O + Cyanoglycoside => Cyanohydrin + ALPHA-D-GLUCOSE  (cytosol)
   Genes: EABAIN_01065 or EABAIN_02290 or EABAIN_04415 or EABAIN_07255 or EABAIN_07515 or EABAIN_07675 or EABAIN_09015 or EABAIN_12540

12. beta-D-Glucosyl-2-coumarinate glucohydrolase, EC 3.2.1.21
   H2O + beta-D-Glucosyl-2-coumarinate => beta-D-Glucose + 2-Coumarinate  (cytosol)
   Genes: EABAIN_01065 or EABAIN_02290 or EABAIN_04415 or EABAIN_07255 or EABAIN_07515 or EABAIN_07675 or EABAIN_09015 or EABAIN_12540

13. beta-D-Glucosyl-2-coumarinate glucohydrolase, EC 3.2.1.21
   H2O + beta-D-Glucosyl-2-coumarinate => 2-Coumarinate + ALPHA-D-GLUCOSE  (cytosol)
   Genes: EABAIN_01065 or EABAIN_02290 or EABAIN_04415 or EABAIN_07255 or EABAIN_07515 or EABAIN_07675 or EABAIN_09015 or EABAIN_12540

14. 1,4-beta-D-Glucan glucohydrolase, EC 3.2.1.21
   H2O + Cellulose => beta-D-Glucose  (cytosol)
   Genes: EABAIN_01065 or EABAIN_02290 or EABAIN_04415 or EABAIN_07255 or EABAIN_07515 or EABAIN_07675 or EABAIN_09015 or EABAIN_12540

15. Extracellular cellulose degradation, EC 3.2.1.21
   499 H2O + Cellulose-e0 => 500 D-Glucose  (extracellular space)
   Genes: EABAIN_01065 or EABAIN_02290 or EABAIN_04415 or EABAIN_07255 or EABAIN_07515 or EABAIN_07675 or EABAIN_09015 or EABAIN_12540

Genes: EABAIN_01065, EABAIN_02290, EABAIN_04415, EABAIN_07255, EABAIN_07515, EABAIN_07675, EABAIN_09015, EABAIN_12540